One subsystem of PlantCoreMetabolism v1.3.0 (sshameer/Sorghum), a genome-scale metabolic model of Zea mays: 5 reactions and 21 genes.

1. FERREDOXIN--NITRITE-REDUCTASE-RXN:Ferredoxin--nitrite reductase, EC 1.7.7.1
   8 H+ + 6 Reduced_ferredoxins + Nitrite → 2 H2O + 6 Oxidized_ferredoxins + NH3  (plastid)
   Genes: Zm00001d052164 or Zm00001d018161 or Zm00001d052165 or Zm00001d032085 or Zm00001d049977

2. NITRATE-REDUCTASE-NADH-RXN:NIL, EC 1.7.1.1
   H+ + NADH + Nitrate → H2O + NAD + Nitrite  (cytoplasm)
   Genes: Zm00001d039831 or Zm00001d011989 or Zm00001d017025 or Zm00001d049995 or Zm00001d031769

3. GLUTAMINESYN-RXN:Glutamate--ammonia ligase, EC 6.3.1.2
   0.65 ATP + 0.35 aATP + L-Glutamate + NH3 → 0.7 Pi + 0.5 ADP + 0.3 aPi + L-Glutamine + 0.55 H+ + 0.5 aADP  (cytoplasm)
   Genes: Zm00001d051804 or Zm00001d031055 or Zm00001d032815 or Zm00001d047936 or Zm00001d021367 or Zm00001d048050 or Zm00001d017958 or Zm00001d033947 or Zm00001d028260 or Zm00001d044569 or Zm00001d033747

4. GLUTAMINESYN-RXN:Glutamate--ammonia ligase, EC 6.3.1.2
   0.9 ATP + L-Glutamate + 0.1 aATP + NH3 → L-Glutamine + 0.9 H+ + 0.8 ADP + Pi + 0.2 aADP  (mitochondrion)
   Genes: Zm00001d051804 or Zm00001d031055 or Zm00001d032815 or Zm00001d047936 or Zm00001d021367 or Zm00001d048050 or Zm00001d017958 or Zm00001d033947 or Zm00001d028260 or Zm00001d044569 or Zm00001d033747

5. GLUTAMINESYN-RXN:Glutamate--ammonia ligase, EC 6.3.1.2
   NH3 + 0.9 ATP + L-Glutamate + 0.1 aATP → 0.8 ADP + 0.9 H+ + L-Glutamine + Pi + 0.2 aADP  (plastid)
   Genes: Zm00001d051804 or Zm00001d031055 or Zm00001d032815 or Zm00001d047936 or Zm00001d021367 or Zm00001d048050 or Zm00001d017958 or Zm00001d033947 or Zm00001d028260 or Zm00001d044569 or Zm00001d033747

Genes: Zm00001d052164, Zm00001d018161, Zm00001d052165, Zm00001d032085, Zm00001d049977, Zm00001d039831, Zm00001d011989, Zm00001d017025, Zm00001d049995, Zm00001d031769, Zm00001d051804, Zm00001d031055, Zm00001d032815, Zm00001d047936, Zm00001d021367, Zm00001d048050, Zm00001d017958, Zm00001d033947, Zm00001d028260, Zm00001d044569, Zm00001d033747

Subsystem: nitratereductionII(assimilatory)